One subsystem of filtered-Reactions.tbl (DriesClose/Validation-PaRMMoSaHN), a genome-scale metabolic model of an organism or community that the file does not name: 3 reactions and 1 gene.

1. L-Tryptophan:2-oxoglutarate aminotransferase, EC 2.6.1.1, 2.6.1.57, 2.6.1.27
   2-Oxoglutarate + L-Tryptophan <=> L-Glutamate + Indolepyruvate  (cytosol)
   Genes: BPNJPA_14310

2. L-Phenylalanine:2-oxoglutarate aminotransferase, EC 2.6.1.1, 2.6.1.57, 2.6.1.27
   2-Oxoglutarate + L-Phenylalanine <=> L-Glutamate + Phenylpyruvate  (cytosol)
   Genes: BPNJPA_14310

3. 5-Hydroxy-L-tryptophan:2-oxoglutarate aminotransferase, EC 2.6.1.1, 2.6.1.57, 2.6.1.27
   2-Oxoglutarate + 5-Hydroxy-L-tryptophan <=> L-Glutamate + 5-Hydroxyindolepyruvate  (cytosol)
   Genes: BPNJPA_14310

Subsystem: L-phenylalanine degradation IV (mammalian, via side chain)